1950565.0 (lanl/friendlyNets): Ubiquinone and other terpenoid-quinone biosynthesis
Organism: Bacteroidales bacterium UBA4318
12 reactions and 7 genes.
The model file names no subsystems; reactions are grouped by the subsystem or pathway that their identifiers have in BiGG, VMH, KEGG or MetaCyc, so a group may be only a fragment of its pathway.

1. L-Tyrosine:2-oxoglutarate aminotransferase (rxn00527_c0), EC 2.6.1.1, 2.6.1.5, 2.6.1.57
   2-Oxoglutarate + L-Tyrosine <-> L-Glutamate + p-hydroxyphenylpyruvate  (cytosol)
   Genes: MDA3823002.1 or MDA3822696.1 or MDA3823045.1

2. chorismate pyruvate-lyase (4-hydroxybenzoate-forming) (rxn00966_c0), EC 4.1.3.40
   Chorismate -> 4-Hydroxybenzoate + Pyruvate  (cytosol)

3. all-trans-octaprenyl-diphosphate:4-hydroxybenzoate 3-octaprenyltransferase (rxn03893_c0), EC 2.5.1.-, 2.5.1.39
   4-Hydroxybenzoate + Farnesylfarnesylgeraniol -> 3-Octaprenyl-4-hydroxybenzoate + PPi + H+  (cytosol)

4. Chorismate hydroxymutase (rxn01258_c0), EC 5.4.4.2, 5.4.99.6
   Chorismate -> Isochorismate  (cytosol)

5. 2-succinyl-5-enolpyruvyl-6-hydroxy-3-cyclohexene-1-carboxylate synthase (rxn11702_c0), EC 2.2.1.9
   2-Oxoglutarate + H+ + Isochorismate -> 2-Succinyl-5-enolpyruvyl-6-hydroxy-3-cyclohexene-1-carboxylate + CO2  (cytosol)
   Genes: MDA3821610.1

6. 2-succinyl-6-hydroxy-2,4-cyclohexadiene-1-carboxylate synthase (rxn11703_c0), EC 4.2.99.20
   2-Succinyl-5-enolpyruvyl-6-hydroxy-3-cyclohexene-1-carboxylate -> Pyruvate + SHCHC  (cytosol)

7. (1R,6R)-6-hydroxy-2-succinylcyclohexa-2,4-diene-1-carboxylate hydrolyase (2-succinylbenzoate-forming) (rxn02832_c0), EC 4.2.1.113
   SHCHC -> H2O + Succinylbenzoate  (cytosol)
   Genes: MDA3822323.1

8. O-Succinylbenzoate:CoA ligase (AMP-forming) (rxn02831_c0), EC 6.2.1.26
   Succinylbenzoate + ATP + CoA -> PPi + AMP + H+ + Succinylbenzoyl-CoA  (cytosol)
   Genes: MDA3822322.1

9. 4-(2-carboxyphenyl)-4-oxobutanoyl-CoA dehydratase (cyclizing) (rxn05024_c0), EC 4.1.3.36
   H+ + Succinylbenzoyl-CoA -> 1,4-Dihydroxy-2-naphthoyl-CoA + H2O  (cytosol)
   Genes: MDA3821460.1

10. rxn03396 (rxn03396_c0), EC 1.14.13.-
   2-Octaprenyl-6-methoxyphenol + NADPH + O2 -> H2O + NADP + H+ + 2-Octaprenyl-6-methoxy-1,4-benzoquinone  (cytosol)

11. rxn03397_c0, EC 2.1.1.201
   2-Octaprenyl-6-methoxy-1,4-benzoquinone + S-Adenosyl-L-methionine -> 2-Octaprenyl-3-methyl-6-methoxy-1,4-benzoquinone + S-Adenosyl-homocysteine + H+  (cytosol)

12. 2-Octaprenyl-3-methyl-6-methoxy-1,4-benzoquinone ,NADPH2:oxygen oxidoreductase (rxn04139_c0), EC 1.14.13.-
   NADPH + O2 + H+ + 2-Octaprenyl-3-methyl-6-methoxy-1,4-benzoquinone -> 2-Octaprenyl-3-methyl-5-hydroxy-6-methoxy-1,4-benzoquinone + H2O + NADP  (cytosol)